Cardiolipin Biosynthesis CL(10:0/i-16:0/i-20:0/21:0) (SMP0181863, PW183555)

Organism: Homo sapiens
Category: Metabolic

Summary:
Cardiolipin (CL) is an important component of the inner mitochondrial membrane where it constitutes about 20% of the total lipid composition. It is essential for the optimal function of numerous enzymes that are involved in mitochondrial energy metabolism (Wikipedia). Cardiolipin biosynthesis occurs mainly in the mitochondria, but there also exists an alternative synthesis route for CDP-diacylglycerol that takes place in the endoplasmic reticulum. This second route may supplement this pathway. All membrane-localized enzymes are coloured dark green in the image. First, dihydroxyacetone phosphate (or glycerone phosphate) from glycolysis is used by the cytosolic enzyme glycerol-3-phosphate dehydrogenase [NAD(+)] to synthesize sn-glycerol 3-phosphate. Second, the mitochondrial outer membrane enzyme glycerol-3-phosphate acyltransferase esterifies an acyl-group to the sn-1 position of sn-glycerol 3-phosphate to form 1-acyl-sn-glycerol 3-phosphate (lysophosphatidic acid or LPA). Third, the enzyme 1-acyl-sn-glycerol-3-phosphate acyltransferase converts LPA into phosphatidic acid (PA or 1,2-diacyl-sn-glycerol 3-phosphate) by esterifying an acyl-group to the sn-2 position of the glycerol backbone. PA is then transferred to the inner mitochondrial membrane to continue cardiolipin synthesis. Fourth, magnesium-dependent phosphatidate cytidylyltransferase catalyzes the conversion of PA into CDP-diacylglycerol. Fifth, CDP-diacylglycerol--glycerol-3-phosphate 3-phosphatidyltransferase synthesizes phosphatidylglycerophosphate (PGP). Sixth, phosphatidylglycerophosphatase and protein-tyrosine phosphatase dephosphorylates PGP to form phosphatidylglycerol (PG). Last, cardiolipin synthase catalyzes the synthesis of cardiolipin by transferring a phosphatidyl group from a second CDP-diacylglycerol to PG. It requires a divalent metal cation cofactor.

References:
PMID 16678169, PMID 21173190, PMID 22409430, PMID 16460752, PMID 24549054, PMID 7772607, PMID 14702039, PMID 17974005